One subsystem of AGORA 1.03 Prevotella bryantii C21a, a genome-scale metabolic model of Prevotella bryantii C21a: 29 reactions and 19 genes.

1. R07384
   CMP + 2 H+ + Plasmenylethanolamine <=> 1-Alkenyl-2-acylglycerol + CDP-ethanolamine(1-)  (cytosol)
   Genes: g.208709.CDS.1231

2. Ethanolamine ammonia-lyase, EC 4.3.1.7
   Ethanolamine => acetaldehyde + Ammonium  (cytosol)
   Genes: g.208709.CDS.1819

3. Ethanolamine phosphorylase
   Ethanolamine + phosphate => (2-Aminoethyl)phosphonate + Hydrogen peroxide  (cytosol)
   Genes: g.208709.CDS.193

4. glucosamine-1-phosphate N-acetyltransferase, EC 2.3.1.157, 2.3.1.4
   Acetyl-CoA + D-Glucosamine 1-phosphate => N-Acetyl-D-glucosamine 1-phosphate + CoA + H+  (cytosol)
   Genes: unknown gene

5. phosphoglucosamine mutase, EC 5.4.2.10
   D-Glucosamine 1-phosphate <=> D-Glucosamine 6-phosphate  (cytosol)
   Genes: g.208709.CDS.772

6. DTDP-4-Dehydrorhamnose 3, 5-Epimerase, EC 5.1.3.13
   dTDP-4-dehydro-6-deoxy-alpha-D-glucose(2-) => dTDP-4-dehydro-6-deoxy-L-mannose(2-)  (cytosol)
   Genes: g.208709.CDS.2050 or g.208709.CDS.2003 or g.208709.CDS.2154 or g.208709.CDS.2547

7. myristoyl-lipoteichoic acid synthesis (n=24), linked, N-acetylglucosamine substituted
   Myristoyllipoteichoic acid (n=24), linked, unsubstituted + 24 UDP-N-acetyl-alpha-D-glucosamine(2-) <=> 24 H+ + Myristoyllipoteichoic acid (n=24), linked, N-acetyl-D-glucosamine + 24 UDP  (cytosol)
   Genes: g.208709.CDS.117

8. palmitoyl-lipoteichoic acid synthesis (n=24), linked, N-acetylglucosamine substituted
   Palmitoyllipoteichoic acid (n=24), linked, unsubstituted + 24 UDP-N-acetyl-alpha-D-glucosamine(2-) <=> 24 H+ + Palmitoyllipoteichoic acid (n=24), linked, N-acetyl-D-glucosamine + 24 UDP  (cytosol)
   Genes: g.208709.CDS.117

9. stearoyl-lipoteichoic acid synthesis (n=24), linked, N-acetylglucosamine substituted
   Stearoyllipoteichoic acid (n=24), linked, unsubstituted + 24 UDP-N-acetyl-alpha-D-glucosamine(2-) <=> 24 H+ + Stearoyllipoteichoic acid (n=24), linked, N-acetyl-D-glucosamine + 24 UDP  (cytosol)
   Genes: g.208709.CDS.117

10. anteisopentadecanoyl-lipoteichoic acid synthesis (n=24), linked, N-acetylglucosamine substituted
   Anteisopentadecanoyllipoteichoic acid (n=24), linked, unsubstituted + 24 UDP-N-acetyl-alpha-D-glucosamine(2-) <=> Anteisopentadecanoyllipoteichoic acid (n=24), linked, N-acetyl-D-glucosamine + 24 H+ + 24 UDP  (cytosol)
   Genes: g.208709.CDS.117

11. anteisoheptadecanoyl-lipoteichoic acid synthesis (n=24), linked, N-acetylglucosamine substituted
   Anteisoheptadecanoyllipoteichoic acid (n=24), linked, unsubstituted + 24 UDP-N-acetyl-alpha-D-glucosamine(2-) <=> Anteisoheptadecanoyllipoteichoic acid (n=24), linked, N-acetyl-D-glucosamine + 24 H+ + 24 UDP  (cytosol)
   Genes: g.208709.CDS.117

12. isotetradecanoyl-lipoteichoic acid synthesis (n=24), linked, N-acetylglucosamine substituted
   Isotetradecanoyllipoteichoic acid (n=24), linked, unsubstituted + 24 UDP-N-acetyl-alpha-D-glucosamine(2-) <=> 24 H+ + Isotetradecanoyllipoteichoic acid (n=24), linked, N-acetyl-D-glucosamine + 24 UDP  (cytosol)
   Genes: g.208709.CDS.117

13. isopentadecanoyl-lipoteichoic acid synthesis (n=24), linked, N-acetylglucosamine substituted
   Isopentadecanoyllipoteichoic acid (n=24), linked, unsubstituted + 24 UDP-N-acetyl-alpha-D-glucosamine(2-) <=> 24 H+ + Isopentadecanoyllipoteichoic acid (n=24), linked, N-acetyl-D-glucosamine + 24 UDP  (cytosol)
   Genes: g.208709.CDS.117

14. isohexadecanoyl-lipoteichoic acid synthesis (n=24), linked, N-acetylglucosamine substituted
   Isohexadecanoyllipoteichoic acid (n=24), linked, unsubstituted + 24 UDP-N-acetyl-alpha-D-glucosamine(2-) <=> 24 H+ + Isohexadecanoyllipoteichoic acid (n=24), linked, N-acetyl-D-glucosamine + 24 UDP  (cytosol)
   Genes: g.208709.CDS.117

15. isoheptadecanoyl-lipoteichoic acid synthesis (n=24), linked, N-acetylglucosamine substituted
   Isoheptadecanoyllipoteichoic acid (n=24), linked, unsubstituted + 24 UDP-N-acetyl-alpha-D-glucosamine(2-) <=> 24 H+ + Isoheptadecanoyllipoteichoic acid (n=24), linked, N-acetyl-D-glucosamine + 24 UDP  (cytosol)
   Genes: g.208709.CDS.117

16. UDP-N-acetylenolpyruvoylglucosamine reductase, EC 1.3.1.98
   H+ + NADPH + UDP-N-acetyl-3-O-(1-carboxyvinyl)-D-glucosamine => NADP+ + UDP-N-acetylmuramate  (cytosol)
   Genes: g.208709.CDS.517

17. UDP-N-acetylmuramoyl-L-alanine synthetase, EC 6.3.2.8
   L-alanine + ATP + UDP-N-acetylmuramate => ADP + H+ + phosphate + UDP-N-acetylmuramoyl-L-alanine  (cytosol)
   Genes: g.208709.CDS.1313

18. UDP-N-acetylmuramoyl-L-alanyl-D-glutamate synthetase, EC 6.3.2.9
   ATP + D-Glutamate + UDP-N-acetylmuramoyl-L-alanine => ADP + H+ + phosphate + UDP-N-acetylmuramoyl-L-alanyl-D-glutamate  (cytosol)
   Genes: g.208709.CDS.1405

19. UDP-N-acetylmuramoyl-L-alanyl-D-glutamyl-meso-2,6-diaminopimelate synthetase, EC 6.3.2.13
   meso-2,6-Diaminoheptanedioate + ATP + UDP-N-acetylmuramoyl-L-alanyl-D-glutamate => ADP + H+ + phosphate + UDP-N-acetylmuramoyl-L-alanyl-D-gamma-glutamyl-meso-2,6-diaminopimelate  (cytosol)
   Genes: g.208709.CDS.1095

20. UDP-N-acetylmuramoyl-L-alanyl-D-glutamyl-meso-2,6-diaminopimeloyl-D-alanyl-D-alanine synthetase, EC 6.3.2.10
   D-Alanyl-D-alanine + ATP + UDP-N-acetylmuramoyl-L-alanyl-D-gamma-glutamyl-meso-2,6-diaminopimelate => ADP + H+ + phosphate + UDP-N-acetylmuramoyl-L-alanyl-D-glutamyl-meso-2,6-diaminopimeloyl-D-alanyl-D-alanine  (cytosol)
   Genes: g.208709.CDS.1856 or g.208709.CDS.1287

21. phospho-N-acetylmuramoyl-pentapeptide-transferase (meso-2,6-diaminopimelate), EC 2.7.8.13
   Undecaprenyl phosphate + UDP-N-acetylmuramoyl-L-alanyl-D-glutamyl-meso-2,6-diaminopimeloyl-D-alanyl-D-alanine => Undecaprenyl-diphospho-N-acetylmuramoyl-L-alanyl-D-glutamyl-meso-2,6-diaminopimeloyl-D-alanyl-D-alanine + UMP  (cytosol)
   Genes: g.208709.CDS.1231

22. UDP-N-acetylglucosamine-N-acetylmuramyl-(pentapeptide)pyrophosphoryl-undecaprenol N-acetylglucosamine transferase, EC 2.4.1.227
   UDP-N-acetyl-alpha-D-glucosamine(2-) + Undecaprenyl-diphospho-N-acetylmuramoyl-L-alanyl-D-glutamyl-meso-2,6-diaminopimeloyl-D-alanyl-D-alanine => H+ + Undecaprenyl-diphospho-N-acetylmuramoyl-(N-acetylglucosamine)-L-ala-D-glu-meso-2,6-diaminopimeloyl-D-ala-D-ala + UDP  (cytosol)
   Genes: g.208709.CDS.1513

23. Peptidoglycan subunit synthesis
   Peptidoglycan polymer (n-1 subunits) + H+ + Undecaprenyl-diphospho-N-acetylmuramoyl-(N-acetylglucosamine)-L-ala-D-glu-meso-2,6-diaminopimeloyl-D-ala-D-ala => Peptidoglycan polymer (n subunits) + CO2 + Undecaprenyl diphosphate  (cytosol)
   Genes: g.208709.CDS.889

24. undecaprenyl-diphosphatase
   H2O + Undecaprenyl diphosphate => H+ + phosphate + Undecaprenyl phosphate  (cytosol)
   Genes: g.208709.CDS.1871

25. UDP-N-acetylglucosamine:undecaprenylphosphate N-acetylglucosamine -1-phosphate transferase
   UDP-N-acetyl-alpha-D-glucosamine(2-) + Undecaprenyl phosphate => UMP + Undecaprenyl diphospho N-acetyl-glucosamine  (cytosol)
   Genes: g.208709.CDS.117

26. phospho-N-acetylmuramoyl-pentapeptide-transferase (gamma-glutamate), EC 2.7.8.13
   UDP-N-acetylmuramoyl-L-alanyl-gamma-D-glutamyl-L-lysyl-D-alanyl-D-alanine + Undecaprenyl phosphate => Undecaprenyl-diphospho-N-acetylmuramoyl-L-alanyl-gamma-D-glutamyl-L-lysyl-D-alanyl-D-alanine + UMP  (cytosol)
   Genes: g.208709.CDS.1231

27. UDP-N-acetylglucosamine-N-acetylmuramyl-(pentapeptide)pyrophosphoryl-undecaprenol N-acetylglucosamine transferase, EC 2.4.1.227
   Undecaprenyl-diphospho-N-acetylmuramoyl-L-alanyl-gamma-D-glutamyl-L-lysyl-D-alanyl-D-alanine + UDP-N-acetyl-alpha-D-glucosamine(2-) => H+ + Undecaprenyl-diphospho-N-acetylmuramoyl-(N-acetylglucosamine)-L-alanyl-gamma-D-glutamyl-L-lysyl-D-alanyl-D-alanine + UDP  (cytosol)
   Genes: g.208709.CDS.1513

28. Undecaprenyl diphosphate synthase, EC 2.5.1, 2.5.1.31, 2.5.1.
   Farnesyl diphosphate + 8 Isopentenyl diphosphate => 8 Diphosphate + Undecaprenyl diphosphate  (cytosol)
   Genes: unknown gene

29. URFGTT, EC 2.1.1.163, 2.1.1.201
   2-Octaprenyl-6-methoxy-1,4-benzoquinone + S-Adenosyl-L-methionine => 2-Octaprenyl-3-methyl-6-methoxy-1,4-benzoquinone + S-Adenosyl-L-homocysteine + H+  (cytosol)
   Genes: g.208709.CDS.542

Subsystem: Cell wall biosynthesis